Inorganic Ion Transport and Metabolism in Achromobacter xylosoxidans
Subsystem of Achromobacter xylosoxidans GCA_014490035.1 (cristalzucsd/Achromobacter_xylosoxidans), a genome-scale metabolic model of Achromobacter xylosoxidans. It holds 52 reactions and 35 genes.
The model file names no subsystems; reactions are grouped by the subsystem or pathway that their identifiers have in BiGG, VMH, KEGG or MetaCyc, so a group may be only a fragment of its pathway.

- 2 O2 + Hydrogen sulfide => 2 H+ + Sulfate in the cytoplasm. Hydrogen sulfide oxidation, no gene assigned.
- O2 [periplasm] <=> O2 [cytoplasm]. O2 transport via diffusion (periplasm), spontaneous (no gene).
- H+ [periplasm] + Enterochelin [periplasm] => H+ [cytoplasm] + Enterochelin [extracellular]. Enterochelin transport (secretion periplasm), encoded by G_QNP86404__46__1.
- Iron (Fe3+) + Enterochelin => Fe-enterobactin in the extracellular. Enterobactin Fe(III) binding (spontaneous), spontaneous (no gene).
- Nitric oxide [periplasm] <=> Nitric oxide [cytoplasm]. NO transport (diffusion), spontaneous (no gene).
- Nitrous oxide [periplasm] <=> Nitrous oxide [cytoplasm]. Nitrious oxide transport (diffusion), spontaneous (no gene).
- 4 Fe2+ + 4 H+ + O2 => 2 H2O + 4 Iron (Fe3+) in the periplasm. Ferroxidase (EC 1.16.3.1), encoded by G_QNP86063__46__1.
- ATP [cytoplasm] + H2O [cytoplasm] + Iron (Fe3+) [periplasm] => H+ [cytoplasm] + ADP [cytoplasm] + Phosphate [cytoplasm] + Iron (Fe3+) [cytoplasm]. Iron (III) transport via ABC system (periplasm to cytoplasm) (EC 3.6.3.30), no gene assigned.
- Ferrichrome minus Fe(III) + Iron (Fe3+) => Ferrichrome in the extracellular. Ferrichrome Fe(III)-loading reaction (spontaneous), spontaneous (no gene).
- Aerobactin minus Fe3 + Iron (Fe3+) => Aerobactin in the extracellular. Aerobactin Fe-loading reaction (spontaneous), spontaneous (no gene).
- Iron (Fe3+) + Ferroxamine minus Fe(3) => Generic ferrioxamine-Fe-III in the extracellular. Ferroxamine Fe3-loading reaction (spontaneous), spontaneous (no gene).
- Iron (Fe3+) + Fe(III)hydoxamate, unloaded => Fe(III)hydroxamate in the extracellular. Fe(III) hydroxamate Fe-loading reaction (spontaneaous), spontaneous (no gene).
- Fe2+ [periplasm] + H+ [periplasm] => H+ [cytoplasm] + Fe2+ [cytoplasm]. Iron (II) transport in via proton symport (periplasm), encoded by G_QNP88272__46__1.
- Coprogen unloaded (no Fe(III)) + Iron (Fe3+) => Coprogen in the extracellular. Coprogen Fe-loading reaction (spontaneaous), spontaneous (no gene).
- Ammonium [periplasm] <=> Ammonium [cytoplasm]. Ammonia reversible transport (periplasm), encoded by G_QNP83924__46__1.
- Nitrate [periplasm] + Nitrite [cytoplasm] => Nitrite [periplasm] + Nitrate [cytoplasm]. Nitrate transport in via nitrite antiport (periplasm), encoded by G_QNP89103__46__1 or G_QNP83301__46__1.
- ATP [cytoplasm] + Tungstate [periplasm] + H2O [cytoplasm] => H+ [cytoplasm] + ADP [cytoplasm] + Phosphate [cytoplasm] + Tungstate [cytoplasm]. Tungstate transport via ABC system (periplasm) (EC 3.6.3.55), encoded by G_QNP88008__46__1 and G_QNP88009__46__1 and G_QNP88010__46__1.
- ATP [cytoplasm] + Molybdate [periplasm] + H2O [cytoplasm] => H+ [cytoplasm] + ADP [cytoplasm] + Phosphate [cytoplasm] + Molybdate [cytoplasm]. Molybdate transport via ABC system (periplasm) (EC 3.6.3.29), encoded by G_QNP88008__46__1 and G_QNP88009__46__1 and G_QNP88010__46__1.
- ATP [cytoplasm] + Nickel [periplasm] + H2O [cytoplasm] => H+ [cytoplasm] + Nickel [cytoplasm] + ADP [cytoplasm] + Phosphate [cytoplasm]. Nickel transport via ABC system (uptake, periplasm) (EC 3.6.3.24), encoded by G_QNP84968__46__1.
- ATP [cytoplasm] + Magnesium [periplasm] + H2O [cytoplasm] => H+ [cytoplasm] + Magnesium [cytoplasm] + ADP [cytoplasm] + Phosphate [cytoplasm]. Magnesium (Mg+2) ABC transporter (ubtake, periplasm) (EC 3.6.3.2), encoded by G_QNP84968__46__1.
- 2 H+ [cytoplasm] + Magnesium [periplasm] <=> 2 H+ [periplasm] + Magnesium [cytoplasm]. Magnesium (Mg+2) transport in/out via proton antiport (periplasm), no gene assigned.
- Sulfur dioxide [periplasm] <=> Sulfur dioxide [cytoplasm]. SO2 transport via diffusion (periplasm), spontaneous (no gene).
- H+ [periplasm] + Sulfate [periplasm] => H+ [cytoplasm] + Sulfate [cytoplasm]. Sulfate transport in via proton symport (periplasm to cytoplasm), no gene assigned.
- Zinc [periplasm] => Zinc [cytoplasm]. Zinc transport in via permease (no H+), encoded by G_QNP86771__46__1.
- Nickel [periplasm] => Nickel [cytoplasm]. Nickel (+2) transport in via permease (no H+), encoded by G_QNP87939__46__1.
- Sodium [periplasm] + Calcium [cytoplasm] <=> Calcium [periplasm] + Sodium [cytoplasm]. Calcium / sodium antiporter (1:1), no gene assigned.
- Co2+ [periplasm] => Co2+ [cytoplasm]. Cobalt transport in via permease (no H+), encoded by G_QNP87939__46__1.
- Fe2+ [periplasm] => Fe2+ [cytoplasm]. Iron (+2) transport in via permease (no H+), encoded by G_QNP86771__46__1.
- Manganese [periplasm] => Manganese [cytoplasm]. Manganese transport in via permease (no H+), encoded by G_QNP86771__46__1.
- Magnesium [periplasm] => Magnesium [cytoplasm]. Magnesium (+2) transport in via diffusion, encoded by G_QNP85160__46__1.
- H+ [cytoplasm] + 2 Chloride [periplasm] => H+ [periplasm] + 2 Chloride [cytoplasm]. Chloride transport out via proton antiport (2:1) (periplasm), encoded by G_QNP85925__46__1.
- 2 Citrate + Iron (Fe3+) => Fe(III)dicitrate in the extracellular. Dicitrate Fe(III) binding (spontaneous), spontaneous (no gene).
- H+ [periplasm] + Phosphate [periplasm] => H+ [cytoplasm] + Phosphate [cytoplasm]. Phosphate reversible transport via symport (periplasm), encoded by G_QNP87234__46__1.
- Chloride [periplasm] => Chloride [cytoplasm]. Chloride ion transport in via diffusion (periplasm), encoded by G_QNP85925__46__1.
- Phosphate [cytoplasm] => Phosphate [periplasm]. Phosphate export via facillated diffusion (periplasm), encoded by G_QNP84286__46__1.
- ATP [cytoplasm] + H2O [cytoplasm] + Thiosulfate [periplasm] => H+ [cytoplasm] + ADP [cytoplasm] + Phosphate [cytoplasm] + Thiosulfate [cytoplasm]. Thiosulfate transport via ABC system (periplasm) (EC 3.6.3.25), encoded by G_QNP84346__46__1.
- ATP [cytoplasm] + H2O [cytoplasm] + Sulfate [periplasm] => H+ [cytoplasm] + ADP [cytoplasm] + Phosphate [cytoplasm] + Sulfate [cytoplasm]. Sulfate transport via ABC system (periplasm) (EC 3.6.3.25), encoded by G_QNP84346__46__1.
- Acetyl-CoA + Aminomethylphosphonate => 2-N-acetamidomethylphosphonate + CoA in the cytoplasm. Aminoalkylphosphonate N-acetyltransferase, encoded by G_QNP83402__46__1.
- 2 Fe(III)dicitrate + NADPH => H+ + 2 Fe2+ + NADP+ + 4 Citrate in the cytoplasm. Ferric-dicitrate reductase via nadph, encoded by G_QNP86520__46__1.
- NADPH + 2 Fe-enterobactin => H+ + 2 Fe2+ + NADP+ + 2 Enterochelin in the cytoplasm. Fe-enterobactin reduction via nadph, encoded by G_QNP86520__46__1.
- NADPH + 2 2-3-dihydroxybenzoylserine trimer-Fe-III => 3 H+ + 2 Fe2+ + NADP+ + 2 2-3-dihydroxybenzoylserine trimer in the cytoplasm. Fe(III)-(2,3-dihydroxybenzoylserine)3 reductase via NADPH, encoded by G_QNP86520__46__1.
- ATP [cytoplasm] + H2O [cytoplasm] + Phosphate [periplasm] => H+ [cytoplasm] + ADP [cytoplasm] + 2 Phosphate [cytoplasm]. Phosphate transport via ABC system (uptake, periplasm) (EC 3.6.3.27), encoded by G_QNP87343__46__1 and G_QNP87341__46__1 and G_QNP87342__46__1 and G_QNP87344__46__1.
- 2 H+ [periplasm] + Sodium [cytoplasm] => 2 H+ [cytoplasm] + Sodium [periplasm]. Sodium proton antiporter (H:NA is 2) (periplasm), encoded by G_QNP85686__46__1.
- ATP [cytoplasm] + Selenate [periplasm] + H2O [cytoplasm] => H+ [cytoplasm] + ADP [cytoplasm] + Phosphate [cytoplasm] + Selenate [cytoplasm]. Selenatenate transport via ABC system (periplasm), encoded by G_QNP88399__46__1 or G_QNP88400__46__1.
- Hydrogen cyanide + Thiosulfate => Thiocyanate + H+ + Sulfite in the periplasm. Cyanide sulfurtransferase (periplasmic) (EC 2.8.1.1), encoded by G_QNP84281__46__1.
- H+ [periplasm] + Potassium [periplasm] => H+ [cytoplasm] + Potassium [cytoplasm]. Potassium transport in via proton symport (periplasm), encoded by G_QNP85568__46__1 or G_QNP85569__46__1.
- H+ [periplasm] + Potassium [cytoplasm] => H+ [cytoplasm] + Potassium [periplasm]. Potassium transport out via proton antiport (periplasm), encoded by G_QNP84844__46__1.
- ATP [cytoplasm] + H2O [cytoplasm] + Potassium [periplasm] => H+ [cytoplasm] + ADP [cytoplasm] + Phosphate [cytoplasm] + Potassium [cytoplasm]. Potassium ABC transporter (periplasm) (EC 3.6.3.10, 3.6.3.12), encoded by G_QNP84882__46__1 and G_QNP84881__46__1 and (G_QNP84880__46__1 or G_QNP84880__46__1).
- ATP [cytoplasm] + Copper [cytoplasm] + H2O [cytoplasm] => Copper [periplasm] + H+ [cytoplasm] + ADP [cytoplasm] + Phosphate [cytoplasm]. Copper (Cu+2) ABC transporter (periplasm) (EC 3.6.3.4), encoded by G_QNP83632__46__1 or G_QNP88035__46__1 or G_QNP88035__46__1.
- Copper [periplasm] => Copper [cytoplasm]. Copper transport in via permease (no H+), encoded by G_QNP86771__46__1.
- Cadmium [cytoplasm] + ATP [cytoplasm] + H2O [cytoplasm] => H+ [cytoplasm] + Cadmium [periplasm] + ADP [cytoplasm] + Phosphate [cytoplasm]. Cadmium (Cd+2) ABC transporter (periplasm) (EC 3.6.3.46, 3.6.3.3), encoded by G_QNP83632__46__1.
- Cadmium [periplasm] => Cadmium [cytoplasm]. Cadmium (+2) transport in via permease (no H+), encoded by G_QNP86771__46__1.

Genes: G_QNP85568__46__1, G_QNP85569__46__1, G_QNP86404__46__1, G_QNP86063__46__1, G_QNP88272__46__1, G_QNP83924__46__1, G_QNP89103__46__1, G_QNP83301__46__1, G_QNP88008__46__1, G_QNP88009__46__1, G_QNP88010__46__1, G_QNP84968__46__1, G_QNP83632__46__1, G_QNP88035__46__1, G_QNP84844__46__1, G_QNP86771__46__1, G_QNP87939__46__1, G_QNP85160__46__1, G_QNP85925__46__1, G_QNP87234__46__1, G_QNP84286__46__1, G_QNP84346__46__1, G_QNP83402__46__1, G_QNP86520__46__1, G_QNP87343__46__1, G_QNP87341__46__1, G_QNP87342__46__1, G_QNP87344__46__1, G_QNP84882__46__1, G_QNP84881__46__1, G_QNP84880__46__1, G_QNP85686__46__1, G_QNP88399__46__1, G_QNP88400__46__1, G_QNP84281__46__1